One subsystem of phaeogem Ectocarpus sp6 SP, a genome-scale metabolic model of Ectocarpus: 6 reactions and 18 genes.

1. RXN-17485
   2 H2O + 3,8-divinyl protochlorophyllide a + 2 a reduced ferredoxin [iron-sulfur] cluster + 2 ATP -> chlorophyllide a2 + 2 an oxidized ferredoxin [iron-sulfur] cluster + 2 ADP + 2 phosphate  (cytosol)
   Genes: (Ecto_sp6_S_contig202_6368_1) or (Ecto_sp6_S_contig177_5080_1)

2. Uroporphyrinogen-III carboxy-lyase
   uroporphyrinogen-III + 4 H+ -> coproporphyrinogen III + 4 CO2  (cytosol)
   Genes: (Ecto_sp6_S_contig43_12217_1) or (Ecto_sp6_S_contig61_14930_1) or (Ecto_sp6_S_contig43_12220_1) or (Ecto_sp6_S_contig43_12204_1)

3. Coproporphyrinogen:oxygen oxidoreductase(decarboxylating)
   coproporphyrinogen III + dioxygen + 2 H+ -> protoporphyrinogen IX + 2 CO2 + 2 H2O  (cytosol)
   Genes: (Ecto_sp6_S_contig142_3728_1) or (Ecto_sp6_S_contig35_10325_1) or (Ecto_sp6_S_contig120_2230_1)

4. Protoporphyrinogen-IX:oxygen oxidoreductase
   protoporphyrinogen IX + 3 dioxygen -> protoporphyrin IX + 3 hydrogen peroxide  (cytosol)
   Genes: Ecto_sp6_S_contig42_12116_1

5. Mg-protoporphyrin IX magnesium-lyase
   ATP + protoporphyrin IX + Mg2+ + H2O -> 3 H+ + Mg-protoporphyrin + phosphate + ADP  (cytosol)
   Genes: (Ecto_sp6_S_contig45_12477_1 and Ecto_sp6_S_contig45_12475_1) or (Ecto_sp6_S_contig170_4996_1) or (Ecto_sp6_S_contig29_8557_1) or (Ecto_sp6_S_contig45_12475_1) or (Ecto_sp6_S_contig202_6370_1) or (Ecto_sp6_S_contig19_5586_1) or (Ecto_sp6_S_contig45_12477_1) or (Ecto_sp6_S_contig45_12476_1)

6. S-adenosyl-L-methionine:magnesium-protoporphyrin-IX
   S-adenosyl-L-methionine + Mg-protoporphyrin -> magnesium-protoporphyrin IX 13-monomethyl ester + S-adenosyl-L-homocysteine  (cytosol)
   Genes: Ecto_sp6_S_contig39_11048_1

Subsystem: 3,8-divinyl-chlorophyllide a biosynthesis III (aerobic, light independent)